glucosinolate biosynthesis from tryptophan in an organism or community that the file does not name
Subsystem of filtered-Reactions.tbl (DriesClose/Validation-PaRMMoSaHN), a genome-scale metabolic model of an organism or community that the file does not name. It holds 7 reactions and 3 genes.

- H2O + L-Cysteine => H+ + Pyruvate + NH3 + H2S in the cytosol. L-Cysteine hydrogen-sulfide-lyase (deaminating; pyruvate-forming) (EC 4.4.1.1, 4.2.1.15), encoded by MAHDIM_00730 or MAHDIM_04655 or MAHDIM_11165.
- H2O + L-Cystine <=> Pyruvate + NH3 + Thiocysteine in the cytosol. L-Cystine L-Cysteine-lyase (deaminating) (EC 4.4.1.1, 4.2.1.15), encoded by MAHDIM_00730 or MAHDIM_04655 or MAHDIM_11165.
- H2O + Cystathionine => Pyruvate + NH3 + Homocysteine in the cytosol. Cystathionine L-homocysteine-lyase (deaminating) (EC 4.4.1.13, 4.4.1.6, 4.4.1.8), encoded by MAHDIM_00730 or MAHDIM_04655.
- H2O + Selenocystathionine => Pyruvate + NH3 + Selenohomocysteine in the cytosol. Selenocystathionine L-homocysteine-lyase (deaminating) (EC 4.4.1.13, 4.4.1.6, 4.4.1.8), encoded by MAHDIM_00730 or MAHDIM_04655.
- H2O + H+ + S-Alkyl-L-cysteine => Pyruvate + NH3 + Alkyl thiol in the cytosol. S-Alkyl-L-cysteine alkylthiol-lyase (deaminating) (EC 4.4.1.13, 4.4.1.6, 4.4.1.8), encoded by MAHDIM_00730 or MAHDIM_04655.
- H2O + H+ + S-Aryl-L-cysteine => Pyruvate + NH3 + RSH in the cytosol. RS-CH2-CH(NH3+)COO- thiol-lyase (deaminating) (EC 4.4.1.13, 4.4.1.6, 4.4.1.8), encoded by MAHDIM_00730 or MAHDIM_04655.
- H2O + (2R)-2-azaniumyl-4-{[(2R)-2-azaniumyl-2-carboxylatoethyl]sulfanyl}butanoate => Pyruvate + NH3 + Homocysteine in the cytosol. L-cystathionine L-homocysteine-lyase (deaminating; pyruvate-forming) (EC 4.4.1.13, 4.4.1.6, 4.4.1.8), encoded by MAHDIM_00730 or MAHDIM_04655.